One subsystem of C_perfringens_S107 (behzadk/ParaGEM), a genome-scale metabolic model of an organism or community that the file does not name: 7 reactions and 4 genes.
The model file names no subsystems; reactions are grouped by the subsystem or pathway that their identifiers have in BiGG, VMH, KEGG or MetaCyc, so a group may be only a fragment of its pathway.

- D-Alanyl-D-alanine + H2O -> 2 D-Alanine in the cytosol. D-alanine-D-alanine dipeptidase (EC 3.4.13.22), encoded by ABG84364_1.
- L-alanine-L-glutamate + H2O -> L-Alanine + L-Glutamate in the cytosol. L-alanyl-gamma-L-glutamate peptidase (EC 3.4.13.18), encoded by ABG85041_1.
- H2O + Two disacharide linked murein units, tetrapeptide corsslinked tetrapeptide (A2pm->D-ala) (middle of chain) -> Two linked disacharide tetrapeptide murein units (uncrosslinked, middle of chain) in the periplasm. Murein D,D-endopeptidase (murein4px4p) (periplasm), no gene assigned.
- Two linked disacharide tetrapeptide murein units (uncrosslinked, middle of chain) -> 2 N-Acetyl-D-glucosamine(anhydrous)N-Acetylmuramyl-tetrapeptide in the periplasm. Murein lytic transglycosylase (murein4p4p) (periplasm), encoded by ABG84550_1.
- N-Acetyl-D-glucosamine(anhydrous)N-Acetylmuramyl-tetrapeptide + H2O -> L-alanine-D-glutamate-meso-2,6-diaminoheptanedioate-D-alanine + N-Acetyl-D-glucosamine(anhydrous)N-Acetylmuramic acid in the periplasm. N-Acetyl-D-glucosamine(anhydrous)N-Acetylmuramyl-tetrapeptide amidase (periplasm), encoded by ABG83408_1.
- N-Acetyl-D-glucosamine(anhydrous)N-Acetylmuramyl-tetrapeptide + H2O -> D-Alanine + N-Acetyl-D-glucosamine(anhydrous)N-Acetylmuramyl-tripeptide in the periplasm. N-Acetyl-D-glucosamine(anhydrous)N-Acetylmuramyl-tetrapeptide L,D-carboxypeptidase (periplasmic), no gene assigned.
- N-Acetyl-D-glucosamine(anhydrous)N-Acetylmuramyl-tripeptide + H2O -> L-alanine-D-glutamate-meso-2,6-diaminoheptanedioate + N-Acetyl-D-glucosamine(anhydrous)N-Acetylmuramic acid in the periplasm. N-Acetyl-D-glucosamine(anhydrous)N-Acetylmuramyl-tripeptide amidase (periplasm), encoded by ABG83408_1.

Genes: ABG83408_1, ABG84364_1, ABG85041_1, ABG84550_1

Subsystem: Murein Recycling